A KEGG organism pathway
Organism: Patiriisocius sp. Uisw_017 (Prokaryotes > Bacteria > Bacteroidota > Patiriisocius)
Genes are placed on KEGG's reference pathway by orthology. The organism may not use every step.
Only part of this genome's gene assignments is listed here.

[Reaction sequence 1 (genes listed for only part of it)]
(1) L-Methionine => S-Adenosyl-L-methionine. Orthophosphate + Diphosphate + S-Adenosyl-L-methionine <=> ATP + L-Methionine + H2O (R00177, EC 2.5.1.6). Catalysed by S-adenosylmethionine synthetase: metK (ABXT67_02535).
(2) S-Adenosyl-L-methionine => S-Adenosyl-L-homocysteine. Reaction R04858.
(3) S-Adenosyl-L-homocysteine => L-Homocysteine. S-Adenosyl-L-homocysteine + H2O <=> Adenosine + L-Homocysteine (R00192, EC 3.13.2.1). Catalysed by adenosylhomocysteinase: ahcY (ABXT67_03590).
(4) L-Serine + L-Homocysteine => L-Cystathionine. Reaction R01290.

[Further reactions]
* L-Aspartate => 4-Phospho-L-aspartate. ATP + L-Aspartate <=> ADP + 4-Phospho-L-aspartate (R00480, EC 2.7.2.4). Catalysed by bifunctional aspartokinase / homoserine dehydrogenase 1: thrA (ABXT67_08955).
* L-Aspartate 4-semialdehyde <=> L-Homoserine. L-Homoserine + NAD+ <=> L-Aspartate 4-semialdehyde + NADH + H+ (R01773, EC 1.1.1.3). Catalysed by bifunctional aspartokinase / homoserine dehydrogenase 1: thrA.
* L-Aspartate 4-semialdehyde <=> L-Homoserine. L-Homoserine + NADP+ <=> L-Aspartate 4-semialdehyde + NADPH + H+ (R01775, EC 1.1.1.3). Catalysed by bifunctional aspartokinase / homoserine dehydrogenase 1: thrA.

Name of this pathway: Cysteine and methionine metabolism - Patiriisocius sp. Uisw_017
KEGG pathway pati00270
Class: Metabolism > Amino acid metabolism
